Lysine metabolism in Blautia torques ERR1204037
Subsystem of AGORA2 Blautia torques ERR1204037, a genome-scale metabolic model of Blautia torques ERR1204037, version 2.01. It holds 7 reactions and 6 genes.

- LL-2,6-Diaminoheptanedioate + 2-Oxoglutarate ⇌ L-glutamate + H2O + H+ + 2,3,4,5-Tetrahydrodipicolinate in the cytosol. L,L-diaminopimelate aminotransferase (EC 2.6.1.83), encoded by ERR1204037.contigs.RAST.CDS.394.
- 2,3-Dihydrodipicolinate + H+ + NADPH ⇌ NADP+ + 2,3,4,5-Tetrahydrodipicolinate in the cytosol. Dihydrodipicolinate reductase (NADPH), reversible (EC 1.3.1.26), no gene assigned.
- LL-2,6-Diaminoheptanedioate ⇌ meso-2,6-Diaminoheptanedioate in the cytosol. diaminopimelate epimerase (EC 5.1.1.7), encoded by ERR1204037.contigs.RAST.CDS.83.
- meso-2,6-Diaminoheptanedioate + H+ → CO2 + L-lysine in the cytosol. diaminopimelate decarboxylase (EC 4.1.1.20), encoded by ERR1204037.contigs.RAST.CDS.2786 or ERR1204037.contigs.RAST.CDS.2203.
- H+ + L-lysine → 1,5-Diaminopentane + CO2 in the cytosol. lysine decarboxylase (EC 4.1.1.18), encoded by ERR1204037.contigs.RAST.CDS.1121 or ERR1204037.contigs.RAST.CDS.549.
- L-Aspartate 4-semialdehyde + Pyruvate → 2,3-Dihydrodipicolinate + 2 H2O + H+ in the cytosol. dihydrodipicolinate synthase (EC 4.3.3.7), no gene assigned.
- L-2-Amino-6-oxopimelate → H2O + H+ + 2,3,4,5-Tetrahydrodipicolinate in the cytosol. L-2-Amino-6-oxopimelate conversion to 2,3,4,5-Tetrahydrodipicolinate (spontaneous), no gene assigned.